One subsystem of KBase model GCF_001460635.1, a genome-scale metabolic model of Helicobacter typhlonius: 11 reactions and 12 genes.
The model file names no subsystems; reactions are grouped by the subsystem or pathway that their identifiers have in BiGG, VMH, KEGG or MetaCyc, so a group may be only a fragment of its pathway.

- NAD + Phosphate + Glyceraldehyde3-phosphate ⇌ NADH + H+ + 1,3-Bisphospho-D-glycerate in the cytosol. D-Glyceraldehyde-3-phosphate:NAD+ oxidoreductase(phosphorylating) (EC 1.2.1.12, 1.2.1.59), encoded by gap and BN2458_RS09465. KEGG R01061.
- ATP + 3-Phosphoglycerate ⇌ ADP + 1,3-Bisphospho-D-glycerate in the cytosol. ATP:3-phospho-D-glycerate 1-phosphotransferase (EC 2.7.2.3), encoded by BN2458_RS03040. KEGG R01512.
- H2O + 1,3-Bisphospho-D-glycerate → Phosphate + H+ + 3-Phosphoglycerate in the cytosol. 3-Phospho-D-glyceroyl phosphate phosphohydrolase (EC 3.6.1.7), encoded by BN2458_RS05420. KEGG R01515.
- 2-Phospho-D-glycerate ⇌ 3-Phosphoglycerate in the cytosol. 2-Phospho-D-glycerate 2,3-phosphomutase (EC 5.4.2.1, 5.4.2.11, 5.4.2.12), encoded by gpmI. KEGG R01518.
- Glyceraldehyde3-phosphate ⇌ Glycerone-phosphate in the cytosol. D-glyceraldehyde-3-phosphate aldose-ketose-isomerase (EC 5.3.1.1), encoded by BN2458_RS09045. KEGG R01015.
- NAD + Ethanol ⇌ NADH + H+ + Acetaldehyde in the cytosol. Ethanol:NAD+ oxidoreductase (EC 1.1.1.1, 1.1.1.71), encoded by BN2458_RS08825. KEGG R00754.
- Pyruvate + TPP + H+ → CO2 + 2-Hydroxyethyl-ThPP in the cytosol. pyruvate:thiamin diphosphate acetaldehydetransferase (decarboxylating) (EC 1.2.4.1, 2.2.1.6, 4.1.1.1), encoded by BN2458_RS08065 and ilvN. KEGG R00014.
- 2-Phospho-D-glycerate ⇌ H2O + Phosphoenolpyruvate in the cytosol. 2-phospho-D-glycerate hydro-lyase (phosphoenolpyruvate-forming) (EC 4.2.1.11), encoded by eno. KEGG R00658.
- Glucose-1-phosphate ⇌ D-glucose-6-phosphate in the cytosol. alpha-D-Glucose 1-phosphate 1,6-phosphomutase (EC 5.4.2.2, 5.4.2.5), encoded by BN2458_RS07280. KEGG R08639.
- D-glucose-6-phosphate ⇌ beta-D-Glucose 6-phosphate in the cytosol. alpha-D-Glucose 6-phosphate ketol-isomerase (EC 5.1.3.15, 5.3.1.9), encoded by BN2458_RS06930. KEGG R02739.
- beta-D-Glucose 6-phosphate ⇌ D-fructose-6-phosphate in the cytosol. beta-D-Glucose 6-phosphate ketol-isomerase (EC 5.3.1.9), encoded by BN2458_RS06930. KEGG R03321.

Genes: gap, BN2458_RS09465, BN2458_RS06930, BN2458_RS09045, BN2458_RS03040, gpmI, BN2458_RS05420, BN2458_RS08825, BN2458_RS08065, ilvN, eno, BN2458_RS07280

Subsystem: Glycolysis / Gluconeogenesis